SRR9220383.asm1 (Gibbons-Lab/2021_microbiome_course_data): Energy Production and Conversion
Organism: an organism or community that the file does not name
3 reactions and 1 gene.
The model file names no subsystems; reactions are grouped by the subsystem or pathway that their identifiers have in BiGG, VMH, KEGG or MetaCyc, so a group may be only a fragment of its pathway.

1. Glyceraldehyde-3-phosphate dehydrogenase (GAPD_1)
   Glyceraldehyde 3-phosphate + Nicotinamide adenine dinucleotide + Phosphate => 3-Phospho-D-glyceroyl phosphate + Nicotinamide adenine dinucleotide - reduced + H+  (cytosol)
   Genes: k141_14_57

2. D-ribulokinase (reversible) (RBK_Dr_1)
   ATP + D-Ribulose => ADP + D-Ribulose 5-phosphate + H+  (cytosol)

3. Succinate dehydrogenase dehydrogenase (menaquinone 8 as acceptor) (SUCD2)
   Flavin adenine dinucleotide oxidized + 2 H+ + Menaquinone 7 + Succinate => Flavin adenine dinucleotide reduced + Fumarate + Menaquinol 7  (cytosol)